One subsystem of AGORA 1.03 Vibrio fluvialis PG41, a genome-scale metabolic model of Vibrio fluvialis PG41: 16 reactions and 22 genes.

1. arabinose-5-phosphate isomerase, EC 5.3.1.13
   D-ribulose 5-phosphate(2-) ⇌ D-Arabinose 5-phosphate  (cytosol)
   Genes: g.210314.CDS.963 or g.210314.CDS.2544

2. D-arabitol dehydrogenase, EC 1.1.1.11
   D-Arabitol + NAD+ ⇌ H+ + NADH + D-xylulose  (cytosol)
   Genes: ((g.210314.CDS.1154)) or ((g.210314.CDS.1154))

3. xylose isomerase, EC 5.3.1.5
   aldehydo-D-xylose ⇌ D-xylulose  (cytosol)
   Genes: g.210314.CDS.4552

4. altronate hydrolase, EC 4.2.1.7
   D-Altronate → 2-Dehydro-3-deoxy-D-gluconate + H2O  (cytosol)
   Genes: g.210314.CDS.778

5. 2-dehydro-3-deoxygluconokinase, EC 2.7.1.178, 2.7.1.45
   2-Dehydro-3-deoxy-D-gluconate + ATP → 2-Dehydro-3-deoxy-D-gluconate 6-phosphate + ADP + H+  (cytosol)
   Genes: g.210314.CDS.1545 or g.210314.CDS.1533

6. L-arabinose isomerase, EC 5.3.1.4, 5.3.1.5
   L-arabinose ⇌ L-Ribulose  (cytosol)
   Genes: ((g.210314.CDS.4076)) or ((g.210314.CDS.894 or g.210314.CDS.2761 or g.210314.CDS.587))

7. D ribose aldose ketose isomerase
   D-ribose ⇌ D-ribulose  (cytosol)
   Genes: g.210314.CDS.927

8. glucuronate isomerase (D-glucuronate), EC 5.3.1.12
   D-glucuronate ⇌ D-Fructuronate  (cytosol)
   Genes: g.210314.CDS.73 or g.210314.CDS.1914

9. Mannonate oxidoreductase, EC 1.1.1.57
   D-Mannonate + NAD+ ⇌ D-Fructuronate + H+ + NADH  (cytosol)
   Genes: g.210314.CDS.1908

10. glucuronate isomerase (D-galacturonate), EC 5.3.1.12
   D-Galacturonate ⇌ D-Tagaturonate  (cytosol)
   Genes: g.210314.CDS.1914 or g.210314.CDS.73

11. tagaturonate reductase, EC 1.1.1.58
   D-Altronate + NAD+ ⇌ H+ + NADH + D-Tagaturonate  (cytosol)
   Genes: g.210314.CDS.934

12. D-mannonate hydrolyase, EC 4.2.1.8
   D-Mannonate → 2-Dehydro-3-deoxy-D-gluconate + H2O  (cytosol)
   Genes: g.210314.CDS.1979

13. L-ribulose-5-phosphate 3-epimerase
   L-Ribulose 5-phosphate ⇌ L-Xylulose 5-phosphate  (cytosol)
   Genes: g.210314.CDS.2866

14. L-ribulose-phosphate 4-epimerase, EC 5.1.3.4
   L-Ribulose 5-phosphate ⇌ D-xylulose 5-phosphate(2-)  (cytosol)
   Genes: g.210314.CDS.4418

15. Rhamnulokinase
   ATP + L-xylulose ⇌ ADP + H+ + L-Xylulose 1-phosphate  (cytosol)
   Genes: g.210314.CDS.946

16. UDPglucoseNAD+ oxidoreductase
   H2O + 2 NAD+ + UDPglucose ⇌ 3 H+ + 2 NADH + UDP-D-glucuronate  (cytosol)
   Genes: g.210314.CDS.107 or g.210314.CDS.4822

Subsystem: Pentose and glucuronate interconversions